KBase model GCF_000025565.1: Pentose and glucuronate interconversions
Organism: Enterobacter cloacae subsp. cloacae ATCC 13047
18 reactions and 19 genes.
The model file names no subsystems; reactions are grouped by the subsystem or pathway that their identifiers have in BiGG, VMH, KEGG or MetaCyc, so a group may be only a fragment of its pathway.

- ATP + D-Ribulose <=> ADP + H+ + D-Ribulose5-phosphate in the cytosol. ATP:D-ribulose 5-phosphotransferase (EC 2.7.1.16, 2.7.1.47), encoded by ECL_00859. KEGG R01526.
- L-Arabinose <=> L-Ribulose in the cytosol. L-Arabinose aldose-ketose-isomerase (EC 5.3.1.4), encoded by ECL_00858. KEGG R01761.
- ATP + L-Ribulose <=> ADP + H+ + L-ribulose-5-phosphate in the cytosol. ATP:L-ribulose 5-phosphotransferase (EC 2.7.1.16), encoded by ECL_00859. KEGG R02439.
- L-ribulose-5-phosphate <=> D-Xylulose5-phosphate in the cytosol. L-ribulose-5-phosphate 4-epimerase (EC 5.1.3.4), encoded by ECL_00184 and ECL_00857. KEGG R05850.
- ATP + D-Lyxulose <=> ADP + H+ + D-Xylulose5-phosphate in the cytosol. ATP:D-xylulose 5-phosphotransferase (EC 2.7.1.17), encoded by ECL_00202. KEGG R01639.
- L-ribulose-5-phosphate <=> L-Xylulose 5-phosphate in the cytosol. L-ribulose-5-phosphate 3-epimerase (EC 5.-.-.-, 5.1.3.1, 5.1.3.22), encoded by ECL_00591. KEGG R03244.
- Xylose <=> D-Lyxulose in the cytosol. D-xylose aldose-ketose-isomerase (EC 5.3.1.5), encoded by ECL_00201. KEGG R01432.
- UTP + Glucose-1-phosphate <=> PPi + UDP-glucose in the cytosol. UTP:alpha-D-glucose-1-phosphate uridylyltransferase (EC 2.7.7.9), encoded by ECL_03365 and ECL_01632. KEGG R00289.
- H+ + 3-keto-L-gulonate-6-phosphate => CO2 + L-Xylulose 5-phosphate in the cytosol. 3-dehydro-L-gulonate-6-phosphate carboxy-lyase (EC 4.1.1.85), encoded by ECL_00590. KEGG R07125.
- NADP + 3-Dehydro-L-gulonate <=> NADPH + H+ + 2,3-Dioxo-L-gulonate in the cytosol. 3-Dehydro-L-gulonate:NADP+ 2-oxidoreductase (EC 1.1.1.130), encoded by ECL_00191. KEGG R02639.
- NAD + 3-Dehydro-L-gulonate <=> NADH + H+ + 2,3-Dioxo-L-gulonate in the cytosol. 3-Dehydro-L-gulonate:NAD+ 2-oxidoreductase (EC 1.1.1.130), encoded by ECL_00191. KEGG R02637.
- D-Galacturonate <=> D-Tagaturonate in the cytosol. D-Galacturonate aldose-ketose-isomerase (EC 5.3.1.12), encoded by ECL_04492 and ECL_02180. KEGG R01983.
- NAD + D-Altronate <=> NADH + H+ + D-Tagaturonate in the cytosol. D-Altronate:NAD+ 3-oxidoreductase (EC 1.1.1.58), encoded by ECL_01984. KEGG R02555.
- ATP + L-Lyxulose <=> ADP + H+ + L-Xylulose 1-phosphate in the cytosol. ATP:L-xylulose 1-phosphotransferase (EC 2.7.1.5), encoded by ECL_05072. KEGG R01902.
- D-Altronate => H2O + 2-keto-3-deoxygluconate in the cytosol. D-altronate hydro-lyase (2-dehydro-3-deoxy-D-gluconate-forming) (EC 4.2.1.7), encoded by ECL_04491. KEGG R01540.
- NAD + D-Mannonate <=> NADH + H+ + D-Fructuronate in the cytosol. D-Mannonate:NAD+ 5-oxidoreductase (EC 1.1.1.57), encoded by ECL_02178 and ECL_03491. KEGG R02454.
- Glucuronate <=> D-Fructuronate in the cytosol. D-glucuronate aldose-ketose-isomerase (EC 5.3.1.12), encoded by ECL_04492 and ECL_02180. KEGG R01482.
- D-Mannonate => H2O + 2-keto-3-deoxygluconate in the cytosol. D-mannonate hydro-lyase (EC 4.2.1.8), encoded by ECL_03490. KEGG R05606.

Genes: ECL_00202, ECL_00184, ECL_00857, ECL_00859, ECL_00858, ECL_00201, ECL_03365, ECL_01632, ECL_00590, ECL_00191, ECL_04492, ECL_02180, ECL_01984, ECL_05072, ECL_00591, ECL_04491, ECL_02178, ECL_03491, ECL_03490